blankName (saracardoso/Metabolic_Models): genome-scale metabolic model of Homo sapiens
File SMC01_SMC01-T_IL17+ CD4 Tcells.xml.gz in the GitHub repository saracardoso/Metabolic_Models.

The model has 11894 reactions, 7131 metabolites and 3052 genes. Metabolites by compartment: cytosol 2708, extracellular 1599, mitochondria 817, endoplasmic reticulum 783, peroxisome 422, lysosome 395, Golgi apparatus 286, nucleus 120, inner mitochondria 1.

Subsystems (reactions, genes):
- Transport reactions: 4034, 586
- Exchange/demand reactions: 1497, 0
- Drug metabolism: 572, 55
- Fatty acid oxidation: 455, 65
- Peptide metabolism: 242, 0
- Bile acid biosynthesis: 230, 97
- Formation and hydrolysis of cholesterol esters: 173, 4
- Leukotriene metabolism: 169, 205
- Carnitine shuttle (endoplasmic reticular): 131, 7
- Xenobiotics metabolism: 122, 98
- Sphingolipid metabolism: 120, 134
- Nucleotide metabolism: 118, 159
- Arachidonic acid metabolism: 118, 107
- Carnitine shuttle (mitochondrial): 112, 8
- Phenylalanine, tyrosine and tryptophan biosynthesis: 106, 109
- Purine metabolism: 104, 138
- Glycerophospholipid metabolism: 94, 109
- Inositol phosphate metabolism: 87, 108
- N-glycan metabolism: 84, 69
- Keratan sulfate degradation: 76, 13
- Omega-3 fatty acid metabolism: 75, 53
- Glycerolipid metabolism: 74, 66
- Pyrimidine metabolism: 73, 75
- Steroid metabolism: 73, 92
- Fatty acid activation (cytosolic): 67, 17
- Arginine and proline metabolism: 65, 53
- Glycine, serine and threonine metabolism: 63, 50
- Retinol metabolism: 63, 99
- Fatty acid biosynthesis: 62, 22
- Acyl-CoA hydrolysis: 62, 8
- Estrogen metabolism: 62, 71
- Folate metabolism: 62, 18
- Prostaglandin biosynthesis: 61, 39
- Beta oxidation of even-chain fatty acids (mitochondrial): 59, 13
- Keratan sulfate biosynthesis: 59, 22
- Cholesterol metabolism: 57, 31
- Carnitine shuttle (cytosolic): 56, 3
- Fatty acid activation (endoplasmic reticular): 55, 11
- Tyrosine metabolism: 53, 40
- Miscellaneous: 53, 68
- Valine, leucine, and isoleucine metabolism: 52, 48
- Beta oxidation of even-chain fatty acids (peroxisomal): 50, 9
- Blood group biosynthesis: 49, 16
- Tricarboxylic acid cycle and glyoxylate/dicarboxylate metabolism: 47, 53
- Chondroitin / heparan sulfate biosynthesis: 45, 44
- Vitamin E metabolism: 45, 55
- Chondroitin sulfate degradation: 44, 17
- Glycolysis / Gluconeogenesis: 40, 81
- Cysteine and methionine metabolism: 40, 39
- Glycosphingolipid biosynthesis-lacto and neolacto series: 40, 25
- Omega-6 fatty acid metabolism: 39, 38
- Starch and sucrose metabolism: 38, 31
- Beta oxidation of unsaturated fatty acids (n-9) (peroxisomal): 38, 9
- Beta oxidation of odd-chain fatty acids (mitochondrial): 38, 12
- Alanine, aspartate and glutamate metabolism: 37, 37
- Lysine metabolism: 37, 46
- Protein degradation: 35, 21
- Pyruvate metabolism: 33, 47
- Bile acid recycling: 33, 16
- Amino sugar and nucleotide sugar metabolism: 32, 31
- Fatty acid biosynthesis (unsaturated): 32, 15
- Glycosphingolipid biosynthesis-ganglio series: 32, 24
- Nicotinate and nicotinamide metabolism: 32, 48
- Fatty acid biosynthesis (even-chain): 30, 6
- Eicosanoid metabolism: 30, 32
- Heparan sulfate degradation: 30, 13
- Pentose phosphate pathway: 29, 29
- Fatty acid biosynthesis (odd-chain): 29, 1
- Linoleate metabolism: 29, 61
- Androgen metabolism: 29, 23
- Glycosylphosphatidylinositol (GPI)-anchor biosynthesis: 29, 25
- Vitamin D metabolism: 28, 10
- Cholesterol biosynthesis 1 (Bloch pathway): 27, 21
- Biopterin metabolism: 27, 12
- Pool reactions: 25, 19
- Protein assembly: 24, 13
- Beta oxidation of poly-unsaturated fatty acids (mitochondrial): 22, 11
- Galactose metabolism: 21, 29
- Propanoate metabolism: 21, 45
- Acylglycerides metabolism: 21, 39
- Beta oxidation of phytanic acid (peroxisomal): 21, 24
- Beta oxidation of unsaturated fatty acids (n-9) (mitochondrial): 21, 14
- Glycosphingolipid metabolism: 21, 78
- Isolated: 21, 474
- Aminoacyl-tRNA biosynthesis: 20, 20
- Fatty acid elongation (even-chain): 20, 15
- O-glycan metabolism: 19, 33
- Beta oxidation of di-unsaturated fatty acids (n-6) (peroxisomal): 19, 11
- Beta oxidation of di-unsaturated fatty acids (n-6) (mitochondrial): 19, 16
- Pantothenate and CoA biosynthesis: 19, 15
- Porphyrin metabolism: 18, 18
- Fructose and mannose metabolism: 17, 27
- Glutathione metabolism: 17, 33
- Beta oxidation of unsaturated fatty acids (n-7) (mitochondrial): 17, 14
- Cholesterol biosynthesis 3 (Kandustch-Russell pathway): 16, 9
- Pentose and glucuronate interconversions: 15, 13
- Histidine metabolism: 15, 45
- Tryptophan metabolism: 14, 19
- Biotin metabolism: 14, 4
- Beta-alanine metabolism: 13, 19
- Beta oxidation of branched-chain fatty acids (mitochondrial): 13, 10
- Serotonin and melatonin biosynthesis: 13, 29
- Metabolism of other amino acids: 12, 9
- Fatty acid elongation (odd-chain): 12, 15
- Fatty acid desaturation (even-chain): 12, 6
- Dietary fiber binding: 12, 0
- Glucocorticoid biosynthesis: 11, 8
- Ascorbate and aldarate metabolism: 11, 8
- Vitamin B6 metabolism: 11, 8
- Oxidative phosphorylation: 10, 100
- ROS detoxification: 10, 4
- Terpenoid backbone biosynthesis: 10, 8
- Glycosphingolipid biosynthesis-globo series: 10, 13
- Ubiquinone synthesis: 10, 3
- Artificial reactions: 9, 0
- Protein modification: 8, 205
- Sulfur metabolism: 8, 7
- C5-branched dibasic acid metabolism: 8, 3
- Carnitine shuttle (peroxisomal): 8, 7
- Beta oxidation of unsaturated fatty acids (n-7) (peroxisomal): 8, 9
- Ether lipid metabolism: 8, 40
- Phosphatidylinositol phosphate metabolism: 8, 9
- Butanoate metabolism: 7, 18
- Riboflavin metabolism: 6, 13
- Thiamine metabolism: 6, 3
- Vitamin A metabolism: 6, 7
- Phenylalanine metabolism: 6, 3
- Cholesterol biosynthesis 2: 4, 3
- Heme synthesis: 4, 2
- Vitamin B12 metabolism: 3, 2
- Heme degradation: 3, 3
- CoA synthesis: 3, 1
- Fatty acid desaturation (odd-chain): 2, 2
- Urea cycle: 2, 1
- Hippurate metabolism: 2, 0
- Lipoic acid metabolism: 1, 1
- Beta oxidation of odd-chain fatty acids (peroxisomal): 1, 0
- Vitamin C metabolism: 1, 0
- Vitamin B2 metabolism: 1, 1
- CoA catabolism: 1, 0

Biomass reaction Protein pool for biomass reaction: 0.0721 glycyl-tRNA(gly) + 0.0801 L-alanyl-tRNA(ala) + 0.0512 L-arginyl-tRNA(arg) + 0.0375 L-asparaginyl-tRNA(asn) + 0.0556 L-aspartyl-tRNA(asp) + 0.0183 L-cysteinyl-tRNA(cys) + 0.0428 L-glutaminyl-tRNA(gln) + 0.0783 L-glutamyl-tRNA(glu) + 0.0228 L-histidyl-tRNA(his) + 0.0442 L-isoleucyl-tRNA(ile) + 0.0911 L-leucyl-tRNA(leu) + 0.0719 L-lysyl-tRNA(lys) + 0.0222 L-methionyl-tRNA(met) + 0.0368 L-phenylalanyl-tRNA(phe) + 0.051 L-prolyl-tRNA(pro) + 0.0661 L-seryl-tRNA(ser) + 0.0535 L-threonyl-tRNA(thr) + 0.0098 L-tryptophanyl-tRNA(trp) + 0.0281 L-tyrosyl-tRNA(tyr) + 0.0667 L-valyl-tRNA(val) => 0.0801 tRNA(ala) + 0.0512 tRNA(arg) + 0.0375 tRNA(asn) + 0.0556 tRNA(asp) + 0.0183 tRNA(cys) + 0.0428 tRNA(gln) + 0.0783 tRNA(glu) + 0.0721 tRNA(gly) + 0.0228 tRNA(his) + 0.0442 tRNA(ile) + 0.0911 tRNA(leu) + 0.0719 tRNA(lys) + 0.0222 tRNA(met) + 0.0368 tRNA(phe) + 0.051 tRNA(pro) + 0.0661 tRNA(ser) + 0.0535 tRNA(thr) + 0.0098 tRNA(trp) + 0.0281 tRNA(tyr) + 0.0667 tRNA(val) + protein pool biomass

Biomass reaction Lipid pool for biomass reaction: 0.1155 cholesterol + 0.0115 cholesterol-ester pool + 0.0205 CL pool + 0.5029 PC-LD pool + 0.1905 PE-LD pool + 0.0692 PI pool + 0.019 PS-LD pool + 0.0613 SM pool + 0.0096 PG-CL pool => lipid pool biomass